KBase model GCF_000055945.1: superpathway of chorismate metabolism
Organism: Lawsonia intracellularis PHE/MN1-00
3 reactions and 1 gene.
The model file names no subsystems; reactions are grouped by the subsystem or pathway that their identifiers have in BiGG, VMH, KEGG or MetaCyc, so a group may be only a fragment of its pathway.

1. GTP 7,8-8,9-dihydrolase (rxn00299_c0), EC 3.5.4.16
   H2O + GTP → Formate + H+ + 7,8-Dihydroneopterin 3'-triphosphate  (cytosol)
   Genes: LI_RS05970

2. 1,4-dihydroxy-2-naphthoate octaprenyltransferase (rxn08333_c0), EC 2.5.1.74
   1-4-Dihydroxy-2-naphthoate + Farnesylfarnesylgeraniol → CO2 + PPi + 2-Demethylmenaquinol 8  (cytosol)

3. S-adenosylmethione:2-demthylmenaquinole methyltransferase (menaquinone 8) (rxn08130_c0), EC 2.1.1.163
   S-Adenosyl-L-methionine + 2-Demethylmenaquinol 8 → S-Adenosyl-homocysteine + H+ + Menaquinol 8  (cytosol)